RNA polymerase - Escherichia coli O9 HS (commensal)
KEGG pathway ecx03020
Organism: Escherichia coli O9 HS (commensal) (Prokaryotes > Bacteria > Enterobacteria > Escherichia)
Genes are placed on KEGG's reference pathway by orthology. The organism may not use every step.
Class: Genetic Information Processing > Transcription

## Genes
rpoB (EcHS_A4220): DNA-directed RNA polymerase, beta subunit [K03043; EC 2.7.7.6]
rpoC (EcHS_A4221): DNA-directed RNA polymerase, beta' subunit [K03046; EC 2.7.7.6]
rpoA (EcHS_A3489): DNA-directed RNA polymerase, alpha subunit [K03040; EC 2.7.7.6]
rpoZ (EcHS_A3860): DNA-directed RNA polymerase, omega subunit [K03060; EC 2.7.7.6]
